Methionine and cysteine metabolism in an organism or community that the file does not name
Subsystem of IFFL_catalytic_stage2 (tkn-tub/bioelectrodynamics), a genome-scale metabolic model of an organism or community that the file does not name. It holds 13 reactions.
The model file names no subsystems; reactions are grouped by the subsystem or pathway that their identifiers have in BiGG, VMH, KEGG or MetaCyc, so a group may be only a fragment of its pathway.

reaction | equation | compartment | EC | gene rule | PMID
Adenosylhomocysteinase | S-Adenosyl-L-Homocysteine + H2O <=> Adenosine + L-Homocysteine | cytosol | 3.3.1.1 | - | -
Formation of Homocystine | L-Homocystine + 2 Reduced Glutathione <=> Glutathione Disulfide (Oxidized Glutathione) + 2 L-Homocysteine | cytosol | - | - | -
Arylesterase | Homocysteine Thiolactone + H2O <=> H+ + L-Homocysteine | cytosol | 3.1.1.2 | - | -
L-Cysteine:NAD+ Oxidoreductase; | 2 L-Cysteine + NAD+ => L-Cystine + H+ + NADH | cytosol | 1.8.1.6 | - | -
NADPH:Coa-Glutathione Oxidoreductase | 2 L-Cysteine + NADP+ <=> L-Cystine + H+ + NADPH | cytosol | 1.8.1.9 | - | -
5- (Methylthio)-2, 3-Dioxopentyl-Phosphate Phosphohydrolase (Isomerizing) | 2,3-Diketo-5-Methylthio-1-Phosphopentane + H2O => 1,2-Dihydroxy-5-(Methylthio)Pent-1-En-3-One + Orthophosphate | cytosol | 3.1.3.77 | - | -
1, 2-Dihydroxy-5- (Methylthio)Pent-1-En-3-One:Oxygen Oxidoreductase (Formate-Forming) | 1,2-Dihydroxy-5-(Methylthio)Pent-1-En-3-One + Oxygen => 2-Keto-4-Methylthiobutyrate + Formate + 2 H+ | cytosol | 1.13.11.54 | - | -
Hypotaurine Oxidase, Extracellular | 2 Hypotaurine + Oxygen => 2 Taurine | cytosol | - | - | -
3-Mercaptolactate:NAD+ Oxidoreductase | 3-Mercaptolactate + NAD+ <=> H+ + 3-Mercaptopyruvate + NADH | cytosol | 1.1.1.27 | - | -
Methionine Transaminase | L-Methionine + Pyruvate <=> 4-Methyl-Thio-Oxo-Butyrate + L-Alanine | cytosol | 3.1.1.3 | - | -
Methionine Decarboxylase | 4-Methyl-Thio-Oxo-Butyrate + H+ => 3-Methyl-Thio-Propionate + CO2 | cytosol | 3.1.1.3 | - | -
RE3009C | 3'-Phosphoadenylyl Sulfate + Reduced Thioredoxin => 2 H+ + Adenosine 3,5-Bismonophosphate + Sulfite + Oxidized Thioredoxin | cytosol | - | - | -
Formation of Sulfocysteine | L-Cysteine + H+ + Sulfite <=> S-Sulfo-L-Cysteine | cytosol | - | - | -